One subsystem of AGORA2 Escherichia coli O104 H4 str C227 11, a genome-scale metabolic model of Escherichia coli O104 H4 str C227 11, version 2.01: 3 reactions and 9 genes.

- L-cysteate(1-) + proton => Carbon dioxide + Taurine in the cytosol. 3-Sulfoalanine Carboxy-Lyase (EC 4.1.1.15, 4.1.1.29), encoded by WP_000978647.1 or WP_001295380.1.
- 2-Oxoglutarate + Taurine <=> L-glutamate + Sulfoacetaldehyde in the cytosol. Taurine:2-oxoglutarate aminotransferase, encoded by WP_000612044.1_B or WP_000612044.1_A.
- L-arginine + Taurine <=> Ornithine + Taurocyamine in the cytosol. L-arginine:taurine amidinotransferase, encoded by C22711_RS25940 or C22711_RS00730 or C22711_RS07435 or WP_000130189.1 or C22711_RS05575.

Genes: WP_000978647.1, WP_001295380.1, WP_000612044.1_B, WP_000612044.1_A, C22711_RS25940, C22711_RS00730, C22711_RS07435, WP_000130189.1, C22711_RS05575

Subsystem: Taurine and hypotaurine metabolism